Glutathione metabolism in an organism or community that the file does not name
Subsystem of Community_model_SEED_model (cshenry/fba_tools), a genome-scale metabolic model of an organism or community that the file does not name. It holds 11 reactions and 27 genes.
The model file names no subsystems; reactions are grouped by the subsystem or pathway that their identifiers have in BiGG, VMH, KEGG or MetaCyc, so a group may be only a fragment of its pathway.

1. glutathione gamma glutamylaminopeptidase c1, EC 2.3.2.2, 3.4.19.13
   H2O + GSH <=> L-Glutamate + Cys-Gly  (cytosol_1)
   Genes: CCESR16_IDBA.bin.002.genome.CDS.3167

2. L cysteinylglycine dipeptidase c1, EC 3.4.11.1, 3.4.11.2, 3.4.11.23
   H2O + Cys-Gly <=> Glycine + L-Cysteine  (cytosol_1)
   Genes: (CCESR16_IDBA.bin.002.genome.CDS.1950 or CCESR16_IDBA.bin.002.genome.CDS.585) or CCESR16_IDBA.bin.002.genome.CDS.1076 or CCESR16_IDBA.bin.002.genome.CDS.3738

3. Thiosulfate thiol sulfurtransferase c1, EC 2.8.1.3
   2 GSH + H2S2O3 <=> H+ + Sulfite + Oxidized glutathione + H2S  (cytosol_1)
   Genes: CCESR16_IDBA.bin.002.genome.CDS.2342 or CCESR16_IDBA.bin.002.genome.CDS.3387 or CCESR16_IDBA.bin.002.genome.CDS.2915 or CCESR16_IDBA.bin.002.genome.CDS.3091 or CCESR16_IDBA.bin.002.genome.CDS.2557

4. trypanothione hydroperoxide oxidoreductase c2, EC 1.11.1.15
   TSH + ROOH <=> H2O + TSST + ROH  (cytosol_2)
   Genes: CCESR16_IDBA.bin.001.genome.CDS.2132

5. gamma L glutamyl L cysteine glycine ligase ADP forming c2, EC 6.3.2.3
   ATP + Glycine + gamma-Glutamylcysteine => ADP + Phosphate + GSH + H+  (cytosol_2)
   Genes: CCESR16_IDBA.bin.001.genome.CDS.3307

6. glutathione hydrogen peroxide oxidoreductase c2, EC 1.11.1.9
   H2O2 + 2 GSH => 2 H2O + Oxidized glutathione  (cytosol_2)
   Genes: (CCESR16_IDBA.bin.001.genome.CDS.5038 or CCESR16_IDBA.bin.001.genome.CDS.4198) or (CCESR16_IDBA.bin.001.genome.CDS.5038 or CCESR16_IDBA.bin.001.genome.CDS.4198)

7. glutathione NADP plus oxidoreductase c2, EC 1.6.4.2, 1.8.1.7
   NADP + 2 GSH <=> NADPH + H+ + Oxidized glutathione  (cytosol_2)
   Genes: CCESR16_IDBA.bin.001.genome.CDS.3222

8. Thiosulfate thiol sulfurtransferase c2, EC 2.8.1.3
   2 GSH + H2S2O3 <=> H+ + Sulfite + Oxidized glutathione + H2S  (cytosol_2)
   Genes: CCESR16_IDBA.bin.001.genome.CDS.4286 or CCESR16_IDBA.bin.001.genome.CDS.816

9. glutathione gamma glutamylaminopeptidase c2, EC 2.3.2.2, 3.4.19.13
   H2O + GSH <=> L-Glutamate + Cys-Gly  (cytosol_2)
   Genes: CCESR16_IDBA.bin.001.genome.CDS.766 or CCESR16_IDBA.bin.001.genome.CDS.2987 or CCESR16_IDBA.bin.001.genome.CDS.5859 or CCESR16_IDBA.bin.001.genome.CDS.2043

10. L glutamate L cysteine gamma ligase ADP forming c2, EC 6.3.2.2
   ATP + L-Glutamate + L-Cysteine => ADP + Phosphate + H+ + gamma-Glutamylcysteine  (cytosol_2)
   Genes: CCESR16_IDBA.bin.001.genome.CDS.1122

11. L cysteinylglycine dipeptidase c2, EC 3.4.11.1, 3.4.11.2, 3.4.11.23
   H2O + Cys-Gly <=> Glycine + L-Cysteine  (cytosol_2)
   Genes: (CCESR16_IDBA.bin.001.genome.CDS.1731 or CCESR16_IDBA.bin.001.genome.CDS.5372) or CCESR16_IDBA.bin.001.genome.CDS.4417 or CCESR16_IDBA.bin.001.genome.CDS.720 or CCESR16_IDBA.bin.001.genome.CDS.4243 or CCESR16_IDBA.bin.001.genome.CDS.4243